A KEGG organism pathway
Organism: Yersinia pestis Angola (Prokaryotes > Bacteria > Enterobacteria > Yersinia)
Derived from the reference map by orthology, which does not show that the pathway is active here.

Reactions
UDP-N-acetyl-alpha-D-glucosamine => UDP-N-acetyl-3-(1-carboxyvinyl)-D-glucosamine. Phosphoenolpyruvate + UDP-N-acetyl-alpha-D-glucosamine <=> UDP-N-acetyl-3-(1-carboxyvinyl)-D-glucosamine + Orthophosphate (R00660, EC 2.5.1.7). Catalysed by UDP-N-acetylglucosamine 1-carboxyvinyltransferase: murA (YpAngola_A1140).
UDP-N-acetyl-3-(1-carboxyvinyl)-D-glucosamine => UDP-N-acetylmuramate. UDP-N-acetylmuramate + NAD+ <=> UDP-N-acetyl-3-(1-carboxyvinyl)-D-glucosamine + NADH + H+ (R03191, EC 1.3.1.98). Catalysed by UDP-N-acetylmuramate dehydrogenase: murB (YpAngola_A3397).
UDP-N-acetylmuramate => UDP-N-acetylmuramoyl-L-alanine. ATP + UDP-N-acetylmuramate + L-Alanine <=> ADP + Orthophosphate + UDP-N-acetylmuramoyl-L-alanine (R03193, EC 6.3.2.8). Catalysed by UDP-N-acetylmuramate--alanine ligase: murC (YpAngola_A2917).
UDP-N-acetylmuramoyl-L-alanine => UDP-N-acetylmuramoyl-L-alanyl-D-glutamate. ATP + UDP-N-acetylmuramoyl-L-alanine + D-Glutamate <=> ADP + Orthophosphate + UDP-N-acetylmuramoyl-L-alanyl-D-glutamate (R02783, EC 6.3.2.9). Catalysed by UDP-N-acetylmuramoylalanine--D-glutamate ligase: murD (YpAngola_A2920).
UDP-N-acetylmuramoyl-L-alanyl-gamma-D-glutamyl-L-lysine + D-Alanyl-D-alanine => UDPMurNAc(oyl-L-Ala-D-gamma-Glu-L-Lys-D-Ala-D-Ala). ATP + UDP-N-acetylmuramoyl-L-alanyl-gamma-D-glutamyl-L-lysine + D-Alanyl-D-alanine <=> ADP + Orthophosphate + UDPMurNAc(oyl-L-Ala-D-gamma-Glu-L-Lys-D-Ala-D-Ala) (R04573, EC 6.3.2.10). Catalysed by UDP-N-acetylmuramoyl-tripeptide--D-alanyl-D-alanine ligase: murF (YpAngola_A2922).
UDPMurNAc(oyl-L-Ala-D-gamma-Glu-L-Lys-D-Ala-D-Ala) + di-trans,poly-cis-Undecaprenyl phosphate => MurAc(oyl-L-Ala-D-gamma-Glu-L-Lys-D-Ala-D-Ala)-diphospho-undecaprenol. UDPMurNAc(oyl-L-Ala-D-gamma-Glu-L-Lys-D-Ala-D-Ala) + di-trans,poly-cis-Undecaprenyl phosphate <=> UMP + MurAc(oyl-L-Ala-D-gamma-Glu-L-Lys-D-Ala-D-Ala)-diphospho-undecaprenol (R05629, EC 2.7.8.13). Catalysed by phospho-N-acetylmuramoyl-pentapeptide-transferase: mraY (YpAngola_A2921).
MurAc(oyl-L-Ala-D-gamma-Glu-L-Lys-D-Ala-D-Ala)-diphospho-undecaprenol => Undecaprenyl-diphospho-N-acetylmuramoyl-(N-acetylglucosamine)-L-alanyl-gamma-D-glutamyl-L-lysyl-D-alanyl-D-alanine. MurAc(oyl-L-Ala-D-gamma-Glu-L-Lys-D-Ala-D-Ala)-diphospho-undecaprenol + UDP-N-acetyl-alpha-D-glucosamine <=> Undecaprenyl-diphospho-N-acetylmuramoyl-(N-acetylglucosamine)-L-alanyl-gamma-D-glutamyl-L-lysyl-D-alanyl-D-alanine + UDP (R05662, EC 2.4.1.227). Catalysed by UDP-N-acetylglucosamine--N-acetylmuramyl-(pentapeptide) pyrophosphoryl-undecaprenol N-acetylglucosamine transferase: murG (YpAngola_A2918).
UDP-N-acetylmuramoyl-L-alanyl-D-glutamate => UDP-N-acetylmuramoyl-L-alanyl-gamma-D-glutamyl-meso-2,6-diaminopimelate. ATP + UDP-N-acetylmuramoyl-L-alanyl-D-glutamate + meso-2,6-Diaminoheptanedioate <=> ADP + Orthophosphate + UDP-N-acetylmuramoyl-L-alanyl-gamma-D-glutamyl-meso-2,6-diaminopimelate (R02788, EC 6.3.2.13). Catalysed by UDP-N-acetylmuramoyl-L-alanyl-D-glutamate--2,6-diaminopimelate ligase: murE (YpAngola_A2923).
UDP-N-acetylmuramoyl-L-alanyl-gamma-D-glutamyl-meso-2,6-diaminopimelate + D-Alanyl-D-alanine => UDP-N-acetylmuramoyl-L-alanyl-D-glutamyl-6-carboxy-L-lysyl-D-alanyl-D-alanine. ATP + UDP-N-acetylmuramoyl-L-alanyl-gamma-D-glutamyl-meso-2,6-diaminopimelate + D-Alanyl-D-alanine <=> ADP + Orthophosphate + UDP-N-acetylmuramoyl-L-alanyl-D-glutamyl-6-carboxy-L-lysyl-D-alanyl-D-alanine (R04617, EC 6.3.2.10). Catalysed by UDP-N-acetylmuramoyl-tripeptide--D-alanyl-D-alanine ligase: murF.
UDP-N-acetylmuramoyl-L-alanyl-D-glutamyl-6-carboxy-L-lysyl-D-alanyl-D-alanine + di-trans,poly-cis-Undecaprenyl phosphate => Undecaprenyl-diphospho-N-acetylmuramoyl-L-alanyl-D-glutamyl-meso-2,6-diaminopimeloyl-D-alanyl-D-alanine. UDP-N-acetylmuramoyl-L-alanyl-D-glutamyl-6-carboxy-L-lysyl-D-alanyl-D-alanine + di-trans,poly-cis-Undecaprenyl phosphate <=> UMP + Undecaprenyl-diphospho-N-acetylmuramoyl-L-alanyl-D-glutamyl-meso-2,6-diaminopimeloyl-D-alanyl-D-alanine (R05630, EC 2.7.8.13). Catalysed by phospho-N-acetylmuramoyl-pentapeptide-transferase: mraY.
Undecaprenyl-diphospho-N-acetylmuramoyl-L-alanyl-D-glutamyl-meso-2,6-diaminopimeloyl-D-alanyl-D-alanine => Undecaprenyl-diphospho-N-acetylmuramoyl-(N-acetylglucosamine)-L-alanyl-D-glutamyl-meso-2,6-diaminopimeloyl-D-alanyl-D-alanine. Undecaprenyl-diphospho-N-acetylmuramoyl-L-alanyl-D-glutamyl-meso-2,6-diaminopimeloyl-D-alanyl-D-alanine + UDP-N-acetyl-alpha-D-glucosamine <=> Undecaprenyl-diphospho-N-acetylmuramoyl-(N-acetylglucosamine)-L-alanyl-D-glutamyl-meso-2,6-diaminopimeloyl-D-alanyl-D-alanine + UDP (R05032, EC 2.4.1.227). Catalysed by UDP-N-acetylglucosamine--N-acetylmuramyl-(pentapeptide) pyrophosphoryl-undecaprenol N-acetylglucosamine transferase: murG.
UDP-N-acetyl-3-(1-carboxyvinyl)-D-glucosamine => UDP-N-acetylmuramate. UDP-N-acetylmuramate + NADP+ <=> UDP-N-acetyl-3-(1-carboxyvinyl)-D-glucosamine + NADPH + H+ (R03192, EC 1.3.1.98). Catalysed by UDP-N-acetylmuramate dehydrogenase: murB.
D-Alanine <=> D-Alanyl-D-alanine. ATP + 2 D-Alanine <=> ADP + Orthophosphate + D-Alanyl-D-alanine (R01150, EC 6.3.2.4). Catalysed by D-alanine-D-alanine ligase: YpAngola_A2916.
trans,trans-Farnesyl diphosphate => di-trans,poly-cis-Undecaprenyl diphosphate. trans,trans-Farnesyl diphosphate + 8 Isopentenyl diphosphate <=> di-trans,poly-cis-Undecaprenyl diphosphate + 8 Diphosphate (R06447, EC 2.5.1.31). Catalysed by undecaprenyl diphosphate synthase: uppS (YpAngola_A3430).
di-trans,poly-cis-Undecaprenyl diphosphate => di-trans,poly-cis-Undecaprenyl phosphate. di-trans,poly-cis-Undecaprenyl diphosphate + H2O <=> di-trans,poly-cis-Undecaprenyl phosphate + Orthophosphate (R05627, EC 3.6.1.27). Catalysed by undecaprenyl-diphosphatase: uppP (YpAngola_A0297); undecaprenyl-diphosphatase: YpAngola_A1557.

Other genes on the map
mtgA (YpAngola_A1124): monofunctional biosynthetic peptidoglycan transglycosylase [K03814; EC 2.4.99.28]
mrcA (YpAngola_A3733): penicillin-binding protein 1A [K05366; EC 2.4.99.28, 3.4.16.4]
mrcB (YpAngola_A1000): penicillin-binding protein 1B [K05365; EC 2.4.99.28, 3.4.16.4]
pbpC (YpAngola_A1881): penicillin-binding protein 1C [K05367; EC 2.4.99.28]
mrdA (YpAngola_A1849): penicillin-binding protein 2 [K05515; EC 3.4.16.4]
YpAngola_A2924: penicillin-binding protein [K03587; EC 3.4.16.4]
YpAngola_A1852: D-alanyl-D-alanine carboxypeptidase [K07258; EC 3.4.16.4]
YpAngola_A1549: D-alanyl-D-alanine carboxypeptidase [K07258; EC 3.4.16.4]
dacB (YpAngola_A3981): D-alanyl-D-alanine carboxypeptidase/D-alanyl-D-alanine-endopeptidase [K07259; EC 3.4.16.4, 3.4.21.-]

This pathway is Peptidoglycan biosynthesis - Yersinia pestis Angola.
KEGG pathway ypg00550
Class: Metabolism > Glycan biosynthesis and metabolism
